Pathway: Biosynthesis of secondary metabolites - Effusibacillus dendaii (part 2 of 2)
KEGG pathway eff01110
Organism: Effusibacillus dendaii (Prokaryotes > Bacteria > Bacilli > Effusibacillus)
The steps and any description are KEGG's general ones. This genome's genes are matched to them by orthology.

[Further reactions]
* trans,trans-Farnesyl diphosphate <=> di-trans,poly-cis-Undecaprenyl diphosphate. trans,trans-Farnesyl diphosphate + 8 Isopentenyl diphosphate <=> di-trans,poly-cis-Undecaprenyl diphosphate + 8 Diphosphate (R06447, EC 2.5.1.31). Catalysed by undecaprenyl diphosphate synthase: uppS (skT53_02810).
* trans,trans-Farnesyl diphosphate <=> all-trans-Heptaprenyl diphosphate. trans,trans-Farnesyl diphosphate + 4 Isopentenyl diphosphate <=> all-trans-Heptaprenyl diphosphate + 4 Diphosphate (R09247, EC 2.5.1.30). Catalysed by heptaprenyl diphosphate synthase component 1: skT53_03690; heptaprenyl diphosphate synthase component 2: hepT (skT53_03710).
* Acyl-carrier protein + Malonyl-CoA <=> Malonyl-[acyl-carrier protein]. Malonyl-CoA + Acyl-carrier protein <=> CoA + Malonyl-[acyl-carrier protein] (R01626, EC 2.3.1.39). Catalysed by [acyl-carrier-protein] S-malonyltransferase: fabD (skT53_01360).
* Acetyl-CoA <=> Malonyl-CoA. ATP + Acetyl-CoA + HCO3- <=> ADP + Orthophosphate + Malonyl-CoA (R00742, EC 6.4.1.2). Catalysed by acetyl-CoA carboxylase, biotin carboxylase subunit: accC (skT53_09060), accC2 (skT53_11290); acetyl-CoA carboxylase carboxyl transferase subunit alpha: accA (skT53_30060); acetyl-CoA carboxylase carboxyl transferase subunit beta: accD (skT53_30050); acetyl-CoA carboxylase biotin carboxyl carrier protein: skT53_09070, accB_1 (skT53_10950), accB_2 (skT53_11280).
* Acetaldehyde <=> Acetate. Acetaldehyde + NAD+ + H2O <=> Acetate + NADH + H+ (R00710, EC 1.2.1.3). Catalysed by aldehyde dehydrogenase (NAD+): skT53_05200, dhaS (skT53_21090), skT53_35360.
* Acetate <=> Acetyl-CoA. ATP + Acetate + CoA <=> AMP + Diphosphate + Acetyl-CoA (R00235, EC 6.2.1.1). Catalysed by acetyl-CoA synthetase: acs_1 (skT53_12970), acsA_1 (skT53_13220), acsA_2 (skT53_22450), acs_2 (skT53_26440), acsA_3 (skT53_34360), acsA_4 (skT53_34700).
* Propanoyl-CoA + Acetyl-CoA <=> 2-Methylacetoacetyl-CoA. Propanoyl-CoA + Acetyl-CoA <=> CoA + 2-Methylacetoacetyl-CoA (R00927, EC 2.3.1.16). Catalysed by acetyl-CoA acyltransferase: skT53_15800.
* Malonyl-CoA <=> Dodecanoyl-[acyl-carrier protein]. Malonyl-CoA + Acetyl-CoA <=> Dodecanoyl-[acyl-carrier protein] (R11671). Catalysed by 3-oxoacyl-[acyl-carrier protein] reductase: fabG_1 (skT53_01370), skT53_04360, skT53_08680, fabG_2 (skT53_11150), skT53_11440, fabG_3 (skT53_18460), skT53_25630, fabG_4 (skT53_32420); enoyl-[acyl-carrier protein] reductase I: fabI (skT53_19890); [acyl-carrier-protein] S-malonyltransferase: fabD.
* L-Aspartate <=> Oxaloacetate. L-Aspartate + 2-Oxoglutarate <=> Oxaloacetate + L-Glutamate (R00355, EC 2.6.1.1). Catalysed by aspartate aminotransferase: skT53_26140.
* Oxaloacetate <=> Phosphoenolpyruvate. ATP + Oxaloacetate <=> ADP + Phosphoenolpyruvate + CO2 (R00341, EC 4.1.1.49). Catalysed by phosphoenolpyruvate carboxykinase (ATP): skT53_17630.
* sn-Glycerol 1-phosphate <=> Heptaprenylglyceryl phosphate. sn-Glycerol 1-phosphate + all-trans-Heptaprenyl diphosphate <=> Heptaprenylglyceryl phosphate + Diphosphate (R12699, EC 2.5.1.-). Catalysed by heptaprenylglyceryl phosphate synthase: skT53_21180.
* Heptaprenylglycerol <=> Diacetylheptaprenylglycerol. Heptaprenylglycerol + 2 Acetyl-CoA <=> Diacetylheptaprenylglycerol + 2 CoA (R12701, EC 2.3.1.-). Catalysed by heptaprenylglycerol acetyltransferase: skT53_29160.
* Pyruvate <=> Phosphoenolpyruvate. ATP + Pyruvate <=> ADP + Phosphoenolpyruvate (R00200, EC 2.7.1.40). Catalysed by pyruvate kinase: pyk (skT53_30080).
* Pyruvate <=> Acetyl-CoA. Pyruvate + CoA + NAD+ <=> Acetyl-CoA + CO2 + NADH + H+ (R00209, EC 1.2.1.104). Catalysed by pyruvate dehydrogenase E1 component subunit alpha: skT53_00790, pdhA (skT53_04530); pyruvate dehydrogenase E1 component subunit beta: pdhB (skT53_00800), skT53_04540; dihydrolipoyl dehydrogenase: pdhD, skT53_04560; pyruvate dehydrogenase E2 component (dihydrolipoyllysine-residue acetyltransferase): pdhC_1 (skT53_00810), pdhC_2 (skT53_04550).
* Pyruvate <=> Acetyl-CoA. 2 Reduced ferredoxin + Acetyl-CoA + CO2 + 2 H+ <=> 2 Oxidized ferredoxin + Pyruvate + CoA (R01196, EC 1.2.7.11). Catalysed by 2-oxoglutarate/2-oxoacid ferredoxin oxidoreductase subunit alpha: skT53_14120; 2-oxoglutarate/2-oxoacid ferredoxin oxidoreductase subunit beta: skT53_14130.
* 4-Coumarate <=> 4-Hydroxystyrene. 4-Coumarate <=> 4-Hydroxystyrene + CO2 (R02952, EC 4.1.1.102). Catalysed by flavin prenyltransferase: ubiX, bsdB.
* L-Tyrosine <=> 3-(4-Hydroxyphenyl)pyruvate. L-Tyrosine + 2-Oxoglutarate <=> 3-(4-Hydroxyphenyl)pyruvate + L-Glutamate (R00734, EC 2.6.1.1, 2.6.1.9). Catalysed by aspartate aminotransferase: skT53_26140; histidinol-phosphate aminotransferase: hisC.
* Dimethylallyl diphosphate <=> tRNA containing 6-isopentenyladenosine. Dimethylallyl diphosphate + tRNA adenine <=> Diphosphate + tRNA containing 6-isopentenyladenosine (R01122, EC 2.5.1.75). Catalysed by tRNA dimethylallyltransferase: miaA (skT53_07110).
* Dimethylallyl diphosphate <=> 1-Hydroxy-2-methyl-2-butenyl 4-diphosphate. Dimethylallyl diphosphate + 2 Oxidized ferredoxin + H2O <=> 1-Hydroxy-2-methyl-2-butenyl 4-diphosphate + 2 Reduced ferredoxin + 2 H+ (R08210, EC 1.17.7.4). Catalysed by 4-hydroxy-3-methylbut-2-en-1-yl diphosphate reductase: ispH.
* Menaquinone <=> Menaquinol. Menaquinone + H+ + NADH <=> Menaquinol + NAD+ (R02964, EC 1.6.5.2). Catalysed by NAD(P)H dehydrogenase (quinone): skT53_22320; NAD(P)H dehydrogenase (quinone): skT53_34030.
* Phylloquinol <=> Phylloquinone. Phylloquinone + NADH + H+ <=> Phylloquinol + NAD+ (R03816, EC 1.6.5.2). Catalysed by NAD(P)H dehydrogenase (quinone): skT53_22320; NAD(P)H dehydrogenase (quinone): skT53_34030.
* Diacetyl <=> (S)-Acetoin. Diacetyl + NADH + H+ <=> (S)-Acetoin + NAD+ (R09078, EC 1.1.1.304). Catalysed by meso-butanediol dehydrogenase / (S,S)-butanediol dehydrogenase / diacetyl reductase: skT53_04320.
* 2-Oxoglutarate <=> Succinyl-CoA. 2 Reduced ferredoxin + Succinyl-CoA + CO2 + 2 H+ <=> 2 Oxidized ferredoxin + 2-Oxoglutarate + CoA (R01197, EC 1.2.7.11, 1.2.7.3). Catalysed by 2-oxoglutarate/2-oxoacid ferredoxin oxidoreductase subunit alpha: skT53_14120; 2-oxoglutarate/2-oxoacid ferredoxin oxidoreductase subunit beta: skT53_14130.
* 2-Oxoglutarate <=> Succinyl-CoA. 2-Oxoglutarate + CoA + NAD+ <=> Succinyl-CoA + CO2 + NADH + H+ (R08549, EC 1.2.1.105). Catalysed by dihydrolipoyl dehydrogenase: pdhD, skT53_04560.
* L-Glutamate <=> 2-Oxoglutarate. 2 L-Glutamate + NADP+ <=> L-Glutamine + 2-Oxoglutarate + NADPH + H+ (R00114, EC 1.4.1.13). Catalysed by glutamate synthase (NADPH) large chain: gltS (skT53_03190), skT53_25700; glutamate synthase (NADPH) small chain: gltD (skT53_25710).
* L-Glutamate <=> L-Glutamyl 5-phosphate. ATP + L-Glutamate <=> ADP + L-Glutamyl 5-phosphate (R00239, EC 2.7.2.11). Catalysed by glutamate 5-kinase: proB (skT53_17360).
* L-Glutamate <=> N-Acetyl-L-glutamate. Acetyl-CoA + L-Glutamate <=> CoA + N-Acetyl-L-glutamate (R00259, EC 2.3.1.1). Catalysed by amino-acid N-acetyltransferase: skT53_28870; glutamate N-acetyltransferase / amino-acid N-acetyltransferase: argJ (skT53_28830).
* N-Acetyl-L-glutamate <=> N-Acetyl-L-glutamate 5-phosphate. ATP + N-Acetyl-L-glutamate <=> ADP + N-Acetyl-L-glutamate 5-phosphate (R02649, EC 2.7.2.8). Catalysed by acetylglutamate kinase: skT53_28840.
* L-Glutamate + L-Aspartate 4-semialdehyde <=> 2-Oxoglutarate + L-2,4-Diaminobutanoate (R06977, EC 2.6.1.76). Catalysed by diaminobutyrate-2-oxoglutarate transaminase: ectB (skT53_16900).
* Uroporphyrinogen I <=> Coproporphyrinogen I. Uroporphyrinogen I <=> Coproporphyrinogen I + 4 CO2 (R04972, EC 4.1.1.37). Catalysed by uroporphyrinogen decarboxylase: hemE.
* Coproporphyrinogen III <=> Coproporphyrin III. Coproporphyrinogen III + 3 Oxygen <=> Coproporphyrin III + 3 Hydrogen peroxide (R04178, EC 1.3.3.15). Catalysed by protoporphyrinogen/coproporphyrinogen III oxidase: skT53_07430, hemY.
* Heme <=> Heme O. Heme + H2O + trans,trans-Farnesyl diphosphate <=> Heme O + Diphosphate (R07411, EC 2.5.1.141). Catalysed by heme o synthase: ctaB2 (skT53_18550).
* Heme O <=> Heme A. Heme O + H2O + 2 Acceptor <=> Heme A + 2 Reduced acceptor (R07412, EC 1.17.99.9). Catalysed by heme a synthase: ctaA (skT53_20530).
* 3-Phospho-D-glycerate <=> 3-Phospho-D-glyceroyl phosphate. ATP + 3-Phospho-D-glycerate <=> ADP + 3-Phospho-D-glyceroyl phosphate (R01512, EC 2.7.2.3). Catalysed by phosphoglycerate kinase: pgk (skT53_19290).
* 3-Phospho-D-glycerate <=> 3-Phosphonooxypyruvate. 3-Phospho-D-glycerate + NAD+ <=> 3-Phosphonooxypyruvate + NADH + H+ (R01513, EC 1.1.1.95). Catalysed by D-3-phosphoglycerate dehydrogenase / 2-oxoglutarate reductase: skT53_08590, skT53_25780.
* L-Serine <=> Pyruvate. L-Serine <=> Pyruvate + Ammonia (R00220, EC 4.3.1.19). Catalysed by threonine dehydratase: skT53_34560.
* O-Phospho-L-serine <=> 3-Phosphonooxypyruvate. O-Phospho-L-serine + 2-Oxoglutarate <=> 3-Phosphonooxypyruvate + L-Glutamate (R04173, EC 2.6.1.52). Catalysed by phosphoserine aminotransferase: serC (skT53_08170).
* L-Cystathionine <=> L-Homocysteine. L-Cystathionine + H2O <=> L-Homocysteine + Ammonia + Pyruvate (R01286, EC 4.4.1.13). Catalysed by cysteine-S-conjugate beta-lyase: metC-2 (skT53_03390).
* L-Homocysteine <=> L-Methionine. 5-Methyltetrahydrofolate + L-Homocysteine <=> Tetrahydrofolate + L-Methionine (R00946, EC 2.1.1.13). Catalysed by 5-methyltetrahydrofolate--homocysteine methyltransferase: skT53_18640.
* 2-(2'-Methylthio)ethylmalic acid <=> 3-(2'-Methylthio)ethylmalic acid (R08620, EC 4.2.1.170). Catalysed by 3-isopropylmalate/(R)-2-methylmalate dehydratase large subunit: leuC_1, leuC_2.
* 2-Oxo-5-methylthiopentanoic acid <=> Homomethionine. 2-Oxo-5-methylthiopentanoic acid + L-Amino acid <=> Homomethionine + 2-Oxo acid (R08622, EC 2.6.1.-). Catalysed by branched-chain amino acid aminotransferase: ilvE.
* D-Glycerate <=> 2-Phospho-D-glycerate. D-Glycerate + ATP <=> 2-Phospho-D-glycerate + ADP (R08572, EC 2.7.1.165). Catalysed by glycerate 2-kinase: glxK (skT53_30310).
* 2-Phospho-D-glycerate <=> Phosphoenolpyruvate. 2-Phospho-D-glycerate <=> Phosphoenolpyruvate + H2O (R00658, EC 4.2.1.11). Catalysed by enolase 1/2/3: eno (skT53_19260).
* 2-Phospho-D-glycerate <=> 3-Phospho-D-glycerate (R01518, EC 5.4.2.11, 5.4.2.12). Catalysed by 2,3-bisphosphoglycerate-independent phosphoglycerate mutase: gpmI (skT53_19270); 2,3-bisphosphoglycerate-dependent phosphoglycerate mutase: skT53_16190.
* Ammonia <=> L-Glutamine. L-Glutamine + H2O <=> L-Glutamate + Ammonia (R00256, EC 3.5.1.2, 6.3.5.5). Catalysed by carbamoyl-phosphate synthase large subunit: pyrAB, skT53_28920; carbamoyl-phosphate synthase small subunit: carA_1, carA_2; phosphoribosylformylglycinamidine synthase subunit PurQ / glutaminase: purQ (skT53_21390).
* L-Proline <=> (S)-1-Pyrroline-5-carboxylate. L-Proline + NAD+ <=> (S)-1-Pyrroline-5-carboxylate + NADH + H+ (R01248, EC 1.5.1.2). Catalysed by pyrroline-5-carboxylate reductase: proH (skT53_17340).
* L-Proline <=> (S)-1-Pyrroline-5-carboxylate. L-Proline + NADP+ <=> (S)-1-Pyrroline-5-carboxylate + NADPH + H+ (R01251, EC 1.5.1.2). Catalysed by pyrroline-5-carboxylate reductase: proH.
* L-Proline <=> (S)-1-Pyrroline-5-carboxylate. L-Proline + Quinone <=> (S)-1-Pyrroline-5-carboxylate + Hydroquinone (R01253, EC 1.5.5.2). Catalysed by proline dehydrogenase: skT53_16290.
* ATP + Glycerol <=> ADP + sn-Glycerol 3-phosphate (R00847, EC 2.7.1.30). Catalysed by glycerol kinase: skT53_04980.
* Links D-Glyceraldehyde and D-Glycerate. D-Glyceraldehyde + NAD+ + H2O <=> D-Glycerate + NADH + H+ (R01752, EC 1.2.1.3). Catalysed by aldehyde dehydrogenase (NAD+): skT53_05200, dhaS, skT53_35360.
* CDP-diacylglycerol <=> Phosphatidylserine. CDP-diacylglycerol + L-Serine <=> CMP + Phosphatidylserine (R01800, EC 2.7.8.8). Catalysed by CDP-diacylglycerol---serine O-phosphatidyltransferase: skT53_23500.
* Phosphatidylserine <=> Phosphatidylethanolamine. Phosphatidylserine <=> Phosphatidylethanolamine + CO2 (R02055, EC 4.1.1.65). Catalysed by phosphatidylserine decarboxylase: psd (skT53_24100).
* Phosphatidate <=> CDP-diacylglycerol. CTP + Phosphatidate <=> Diphosphate + CDP-diacylglycerol (R01799, EC 2.7.7.41). Catalysed by phosphatidate cytidylyltransferase: cdsA (skT53_02820).
* Phosphatidate <=> 1-Acyl-sn-glycerol 3-phosphate. Phosphatidate + CoA <=> 1-Acyl-sn-glycerol 3-phosphate + Acyl-CoA (R02241, EC 2.3.1.51). Catalysed by 1-acyl-sn-glycerol-3-phosphate acyltransferase: skT53_03480.
* Phosphatidylcholine <=> 1,2-Diacyl-sn-glycerol. Phosphatidylcholine + H2O <=> 1,2-Diacyl-sn-glycerol + Choline phosphate (R01312, EC 3.1.4.3). Catalysed by phospholipase C: skT53_05500.
* 1,2-Diacyl-sn-glycerol <=> Phosphatidate. ATP + 1,2-Diacyl-sn-glycerol <=> ADP + Phosphatidate (R02240, EC 2.7.1.107). Catalysed by diacylglycerol kinase (ATP): skT53_12030; diacylglycerol kinase (ATP): skT53_01320, dagK (skT53_20910).
* Phosphatidylethanolamine <=> 1,2-Diacyl-sn-glycerol. Phosphatidylethanolamine + H2O <=> 1,2-Diacyl-sn-glycerol + Ethanolamine phosphate (R02052, EC 3.1.4.3). Catalysed by phospholipase C: skT53_05500.
* ADP <=> ATP. ATP + NDP <=> ADP + Nucleoside triphosphate (R00331, EC 2.7.4.6). Catalysed by nucleoside-diphosphate kinase: ndk (skT53_03720).
* L-Ornithine <=> L-Glutamate 5-semialdehyde. L-Ornithine + 2-Oxoglutarate <=> L-Glutamate 5-semialdehyde + L-Glutamate (R00667, EC 2.6.1.13). Catalysed by ornithine--oxo-acid transaminase: skT53_19980.
* L-Glutamate 5-semialdehyde <=> L-Glutamyl 5-phosphate. L-Glutamate 5-semialdehyde + Orthophosphate + NADP+ <=> L-Glutamyl 5-phosphate + NADPH + H+ (R03313, EC 1.2.1.41). Catalysed by glutamate-5-semialdehyde dehydrogenase: proA (skT53_17350).
* N-Acetyl-L-glutamate 5-semialdehyde <=> N-Acetyl-L-glutamate 5-phosphate. N-Acetyl-L-glutamate 5-semialdehyde + Orthophosphate + NADP+ <=> N-Acetyl-L-glutamate 5-phosphate + NADPH + H+ (R03443, EC 1.2.1.38). Catalysed by N-acetyl-gamma-glutamyl-phosphate reductase: argC (skT53_28820).
* S-Adenosylmethioninamine + Putrescine <=> Spermidine. S-Adenosylmethioninamine + Putrescine <=> 5'-Methylthioadenosine + Spermidine (R01920, EC 2.5.1.16). Catalysed by spermidine synthase: speE (skT53_26160).
* sn-Glycerol 3-phosphate <=> Glycerone phosphate. sn-Glycerol 3-phosphate + NAD+ <=> Glycerone phosphate + NADH + H+ (R00842, EC 1.1.1.94). Catalysed by glycerol-3-phosphate dehydrogenase (NAD(P)+): gpsA (skT53_03570).
* sn-Glycerol 3-phosphate <=> Glycerone phosphate. sn-Glycerol 3-phosphate + NADP+ <=> Glycerone phosphate + NADPH + H+ (R00844, EC 1.1.1.94). Catalysed by glycerol-3-phosphate dehydrogenase (NAD(P)+): gpsA.
* sn-Glycerol 3-phosphate <=> Glycerone phosphate. sn-Glycerol 3-phosphate + FAD <=> Glycerone phosphate + FADH2 (R00848, EC 1.1.5.3). Catalysed by glycerol-3-phosphate dehydrogenase: skT53_04990.
* sn-Glycerol 3-phosphate <=> 1-Acyl-sn-glycerol 3-phosphate. Acyl phosphate + sn-Glycerol 3-phosphate <=> 1-Acyl-sn-glycerol 3-phosphate + Orthophosphate (R12241, EC 2.3.1.275). Catalysed by acyl phosphate:glycerol-3-phosphate acyltransferase: plsY (skT53_03560).
* D-Ribulose 5-phosphate <=> D-Xylulose 5-phosphate (R01529, EC 5.1.3.1). Catalysed by ribulose-phosphate 3-epimerase: rpe (skT53_01150).
* 2-Polyprenyl-6-methoxy-1,4-benzoquinone <=> 2-Polyprenyl-3-methyl-6-methoxy-1,4-benzoquinone. 2-Polyprenyl-6-methoxy-1,4-benzoquinone + S-Adenosyl-L-methionine <=> 2-Polyprenyl-3-methyl-6-methoxy-1,4-benzoquinone + S-Adenosyl-L-homocysteine (R08774). Catalysed by demethylmenaquinone methyltransferase / 2-methoxy-6-polyprenyl-1,4-benzoquinol methylase: menG_1.
* D-Fructose 6-phosphate <=> D-Fructose 1,6-bisphosphate. ATP + D-Fructose 6-phosphate <=> ADP + D-Fructose 1,6-bisphosphate (R00756, EC 2.7.1.11). Catalysed by 6-phosphofructokinase 1: pfkA (skT53_30070).
* D-Fructose 1,6-bisphosphate <=> Glycerone phosphate + D-Glyceraldehyde 3-phosphate (R01068, EC 4.1.2.13). Catalysed by fructose-bisphosphate aldolase, class II: skT53_26290.
* D-Glyceraldehyde 3-phosphate <=> Glycerone phosphate (R01015, EC 5.3.1.1). Catalysed by triosephosphate isomerase (TIM): tpiA (skT53_19280).
* D-Glyceraldehyde 3-phosphate <=> 3-Phospho-D-glyceroyl phosphate. D-Glyceraldehyde 3-phosphate + Orthophosphate + NAD+ <=> 3-Phospho-D-glyceroyl phosphate + NADH + H+ (R01061, EC 1.2.1.12, 1.2.1.59). Catalysed by glyceraldehyde 3-phosphate dehydrogenase (phosphorylating): gapA (skT53_19300); glyceraldehyde-3-phosphate dehydrogenase (NAD(P)+) (phosphorylating): gapB (skT53_11600).
* D-Glyceraldehyde 3-phosphate <=> 3-Phospho-D-glyceroyl phosphate. D-Glyceraldehyde 3-phosphate + Orthophosphate + NADP+ <=> 3-Phospho-D-glyceroyl phosphate + NADPH + H+ (R01063, EC 1.2.1.59). Catalysed by glyceraldehyde-3-phosphate dehydrogenase (NAD(P)+) (phosphorylating): gapB.
* D-Glyceraldehyde 3-phosphate + D-Fructose 6-phosphate <=> D-Erythrose 4-phosphate + D-Xylulose 5-phosphate. D-Fructose 6-phosphate + D-Glyceraldehyde 3-phosphate <=> D-Erythrose 4-phosphate + D-Xylulose 5-phosphate (R01067, EC 2.2.1.1). Catalysed by transketolase: skT53_28800.
* D-Glyceraldehyde 3-phosphate + Sedoheptulose 7-phosphate <=> D-Xylulose 5-phosphate + D-Ribose 5-phosphate. Sedoheptulose 7-phosphate + D-Glyceraldehyde 3-phosphate <=> D-Ribose 5-phosphate + D-Xylulose 5-phosphate (R01641, EC 2.2.1.1). Catalysed by transketolase: skT53_28800.
* D-Ribose 5-phosphate <=> 5-Phospho-alpha-D-ribose 1-diphosphate. ATP + D-Ribose 5-phosphate <=> AMP + 5-Phospho-alpha-D-ribose 1-diphosphate (R01049, EC 2.7.6.1). Catalysed by ribose-phosphate pyrophosphokinase: prs (skT53_23970).
* D-Ribose 5-phosphate <=> D-Ribulose 5-phosphate (R01056, EC 5.3.1.6). Catalysed by ribose 5-phosphate isomerase B: skT53_26520.
* D-Glyceraldehyde 3-phosphate + Sedoheptulose 7-phosphate <=> D-Erythrose 4-phosphate + D-Fructose 6-phosphate. Sedoheptulose 7-phosphate + D-Glyceraldehyde 3-phosphate <=> D-Erythrose 4-phosphate + D-Fructose 6-phosphate (R08575, EC 2.2.1.2). Catalysed by transaldolase: tal1 (skT53_26300).
* D-Fructose 6-phosphate <=> D-Fructose 1,6-bisphosphate. D-Fructose 1,6-bisphosphate + H2O <=> D-Fructose 6-phosphate + Orthophosphate (R00762, EC 3.1.3.11). Catalysed by fructose-1,6-bisphosphatase II: fbp (skT53_26360).
* L-2-Aminoadipate <=> 2-Oxoadipate. L-2-Aminoadipate + 2-Oxoglutarate <=> 2-Oxoadipate + L-Glutamate (R01939, EC 2.6.1.39). Catalysed by 2-aminoadipate transaminase: skT53_11730.
* 2-Oxoadipate <=> Glutaryl-CoA. 2-Oxoadipate + CoA + NAD+ <=> Glutaryl-CoA + CO2 + NADH + H+ (R01933, EC 1.2.1.-). Catalysed by dihydrolipoyl dehydrogenase: pdhD, skT53_04560.
* Indole <=> L-Tryptophan. L-Serine + Indole <=> L-Tryptophan + H2O (R00674, EC 4.2.1.20). Catalysed by tryptophan synthase alpha chain: trpA; tryptophan synthase beta chain: trpB.
* S-Adenosyl-L-methionine <=> S-Adenosylmethioninamine. S-Adenosyl-L-methionine + H+ <=> S-Adenosylmethioninamine + CO2 (R00178, EC 4.1.1.50). Catalysed by S-adenosylmethionine decarboxylase: speH2 (skT53_15830), speD (skT53_30550).
* 2,3,4,5-Tetrahydrodipicolinate <=> N-Acetyl-L-2-amino-6-oxopimelate. 2,3,4,5-Tetrahydrodipicolinate + Acetyl-CoA + H2O <=> N-Acetyl-L-2-amino-6-oxopimelate + CoA (R04364, EC 2.3.1.89). Catalysed by tetrahydrodipicolinate N-acetyltransferase: dapH (skT53_26310).
* L-Arginine <=> Urea + L-Ornithine. L-Arginine + H2O <=> L-Ornithine + Urea (R00551, EC 3.5.3.1). Catalysed by arginase: rocF (skT53_22780).
* L-Arginine <=> Agmatine. L-Arginine <=> Agmatine + CO2 (R00566, EC 4.1.1.19). Catalysed by arginine decarboxylase: cad (skT53_15170).
* Agmatine <=> Putrescine. Agmatine + H2O <=> Putrescine + Urea (R01157, EC 3.5.3.11). Catalysed by agmatinase: speB (skT53_26170).
* Propanoyl-CoA <=> (S)-Methylmalonyl-CoA. ATP + Propanoyl-CoA + HCO3- <=> ADP + Orthophosphate + (S)-Methylmalonyl-CoA (R01859, EC 6.4.1.3). Catalysed by propionyl-CoA carboxylase beta subunit: skT53_08260.
* Prephenate <=> 3-(4-Hydroxyphenyl)pyruvate. Prephenate + NAD+ <=> 3-(4-Hydroxyphenyl)pyruvate + CO2 + NADH + H+ (R01728, EC 1.3.1.12). Catalysed by prephenate dehydrogenase: tyrA (skT53_03890).
* Isocitrate <=> 2-Oxoglutarate. Isocitrate + NAD+ <=> 2-Oxoglutarate + CO2 + NADH + H+ (R00709, EC 1.1.1.41). Catalysed by isocitrate dehydrogenase (NAD+): skT53_19530.
* Isocitrate <=> Oxalosuccinate. Isocitrate + NADP+ <=> Oxalosuccinate + NADPH + H+ (R01899, EC 1.1.1.42). Catalysed by isocitrate dehydrogenase: icd (skT53_30110).
* Oxalosuccinate <=> 2-Oxoglutarate. Oxalosuccinate <=> 2-Oxoglutarate + CO2 (R00268, EC 1.1.1.42). Catalysed by isocitrate dehydrogenase: icd.
* (S)-Malate <=> Fumarate. (S)-Malate <=> Fumarate + H2O (R01082, EC 4.2.1.2). Catalysed by fumarate hydratase, class I: fumA (skT53_20040); fumarate hydratase subunit alpha: skT53_13750; fumarate hydratase subunit beta: fumX (skT53_13740); fumarate hydratase, class II: skT53_34060.
* D-Glucose 1-phosphate <=> alpha-D-Glucose 6-phosphate (R00959, EC 5.4.2.2). Catalysed by phosphoglucomutase: pgcA (skT53_10320); phosphomannomutase / phosphoglucomutase: skT53_06610.
* alpha-D-Glucose 6-phosphate <=> beta-D-Glucose 6-phosphate (R02739, EC 5.3.1.9). Catalysed by glucose-6-phosphate isomerase: pgi_1 (skT53_17820), pgi_2 (skT53_30700).
* beta-D-Glucose 6-phosphate <=> D-Glucono-1,5-lactone 6-phosphate. beta-D-Glucose 6-phosphate + NADP+ <=> D-Glucono-1,5-lactone 6-phosphate + NADPH + H+ (R02736, EC 1.1.1.363, 1.1.1.49). Catalysed by glucose-6-phosphate 1-dehydrogenase: zwf (skT53_30670).
* 6-Phospho-D-gluconate <=> D-Ribulose 5-phosphate. 6-Phospho-D-gluconate + NADP+ <=> D-Ribulose 5-phosphate + CO2 + NADPH + H+ (R01528, EC 1.1.1.44). Catalysed by 6-phosphogluconate dehydrogenase: skT53_30690.
* 6-Phospho-D-gluconate <=> D-Ribulose 5-phosphate. 6-Phospho-D-gluconate + NAD+ <=> D-Ribulose 5-phosphate + CO2 + NADH + H+ (R10221, EC 1.1.1.343). Catalysed by 6-phosphogluconate dehydrogenase: skT53_30690.
* beta-D-Glucose 6-phosphate <=> D-Glucono-1,5-lactone 6-phosphate. beta-D-Glucose 6-phosphate + NAD+ <=> D-Glucono-1,5-lactone 6-phosphate + NADH + H+ (R10907, EC 1.1.1.363). Catalysed by glucose-6-phosphate 1-dehydrogenase: zwf.
* alpha-D-Glucose 6-phosphate <=> beta-D-Fructose 6-phosphate (R02740, EC 5.3.1.9). Catalysed by glucose-6-phosphate isomerase: pgi_1, pgi_2.
* alpha-D-Glucose 6-phosphate <=> D-Fructose 6-phosphate (R13199, EC 5.3.1.9). Catalysed by glucose-6-phosphate isomerase: pgi_1, pgi_2.
* D-Glucose 1-phosphate <=> D-Glucose 6-phosphate (R08639, EC 5.4.2.2). Catalysed by phosphoglucomutase: pgcA; phosphomannomutase / phosphoglucomutase: skT53_06610.
* D-Glucose 6-phosphate <=> D-Glucose. ATP + D-Glucose <=> ADP + D-Glucose 6-phosphate (R00299, EC 2.7.1.2). Catalysed by glucokinase: skT53_06640.
* D-Glucose 6-phosphate <=> D-Fructose 6-phosphate (R00771, EC 5.3.1.9). Catalysed by glucose-6-phosphate isomerase: pgi_1, pgi_2.
* 1D-myo-Inositol 3-phosphate <=> myo-Inositol. 1D-myo-Inositol 3-phosphate + H2O <=> myo-Inositol + Orthophosphate (R01187, EC 3.1.3.25). Catalysed by myo-inositol-1(or 4)-monophosphatase: hisN (skT53_17080).
* L-Homoserine <=> O-Succinyl-L-homoserine. Succinyl-CoA + L-Homoserine <=> CoA + O-Succinyl-L-homoserine (R01777, EC 2.3.1.46). Catalysed by homoserine O-acetyltransferase/O-succinyltransferase: metX (skT53_34910).
* O-Succinyl-L-homoserine <=> Succinate + L-Cystathionine. O-Succinyl-L-homoserine + L-Cysteine <=> L-Cystathionine + Succinate (R03260, EC 2.5.1.48). Catalysed by cystathionine gamma-synthase: skT53_03380.
* Succinate <=> Succinyl-CoA. ATP + Succinate + CoA <=> ADP + Orthophosphate + Succinyl-CoA (R00405, EC 6.2.1.5). Catalysed by succinyl-CoA synthetase alpha subunit: sucD (skT53_02330); succinyl-CoA synthetase beta subunit: sucC (skT53_02320).
* Succinate <=> Fumarate. Quinone + Succinate <=> Hydroquinone + Fumarate (R02164, EC 1.3.5.1). Catalysed by succinate dehydrogenase flavoprotein subunit: fdrA (skT53_22510); succinate dehydrogenase flavoprotein subunit: sdhA (skT53_34930); succinate dehydrogenase iron-sulfur subunit: sdhB (skT53_34940); succinate dehydrogenase cytochrome b subunit: sdhC (skT53_34920); succinate dehydrogenase iron-sulfur subunit: frdB (skT53_22520); succinate dehydrogenase subunit C: skT53_22500.
* Succinate <=> Succinyl-CoA. Succinyl-CoA + Acetate <=> Acetyl-CoA + Succinate (R10343, EC 2.8.3.18). Catalysed by succinyl-CoA:acetate CoA-transferase: skT53_09370.
* L-Threonine <=> Glycine. L-Threonine <=> Glycine + Acetaldehyde (R00751, EC 4.1.2.48). Catalysed by threonine aldolase: skT53_12910.
* L-Threonine <=> 2-Oxobutanoate. L-Threonine <=> 2-Oxobutanoate + Ammonia (R00996, EC 4.3.1.19). Catalysed by threonine dehydratase: skT53_34560.
* Fe-coproporphyrin III <=> Coproporphyrin III. Fe-coproporphyrin III + 2 H+ <=> Coproporphyrin III + Fe2+ (R11329, EC 4.99.1.9). Catalysed by protoporphyrin/coproporphyrin ferrochelatase: hemH1.
* Aminofructose 6-phosphate <=> Iminoerythrose 4-phosphate. Aminofructose 6-phosphate + D-Ribose 5-phosphate <=> Iminoerythrose 4-phosphate + Sedoheptulose 7-phosphate (R06590, EC 2.2.1.1). Catalysed by transketolase: skT53_28800.
* AMP <=> ADP. ATP + AMP <=> 2 ADP (R00127, EC 2.7.4.3). Catalysed by adenylate kinase: adk (skT53_23030).
* IMP <=> 1-(5'-Phosphoribosyl)-5-formamido-4-imidazolecarboxamide. IMP + H2O <=> 1-(5'-Phosphoribosyl)-5-formamido-4-imidazolecarboxamide (R01127, EC 3.5.4.10). Catalysed by phosphoribosylaminoimidazolecarboxamide formyltransferase / IMP cyclohydrolase: purH (skT53_21340).
* IMP <=> Xanthosine 5'-phosphate. IMP + NAD+ + H2O <=> Xanthosine 5'-phosphate + NADH + H+ (R01130, EC 1.1.1.205). Catalysed by IMP dehydrogenase: guaB (skT53_24460).
* Xanthosine 5'-phosphate <=> Xanthine. Xanthosine 5'-phosphate + Diphosphate <=> Xanthine + 5-Phospho-alpha-D-ribose 1-diphosphate (R02142, EC 2.4.2.8). Catalysed by hypoxanthine phosphoribosyltransferase: skT53_23730.
* Xanthosine 5'-phosphate <=> Xanthosine. Xanthosine 5'-phosphate + H2O <=> Xanthosine + Orthophosphate (R02719, EC 3.1.3.5). Catalysed by 5'-nucleotidase: skT53_14160, skT53_19680.
* Xanthosine <=> Xanthine. Xanthosine + Orthophosphate <=> Xanthine + alpha-D-Ribose 1-phosphate (R02297, EC 2.4.2.1). Catalysed by purine-nucleoside phosphorylase: deoD (skT53_08060); purine/pyrimidine-nucleoside phosphorylase: skT53_00990.
* L-Asparagine <=> L-Aspartate. L-Asparagine + H2O <=> L-Aspartate + Ammonia (R00485, EC 3.5.1.1). Catalysed by L-asparaginase: ansA (skT53_03410).
* Sulfate <=> Adenylyl sulfate. ATP + Sulfate <=> Diphosphate + Adenylyl sulfate (R00529, EC 2.7.7.4). Catalysed by sulfate adenylyltransferase: sat_1 (skT53_22750), sat_2 (skT53_34290).
* L-Asparagine <=> L-Aspartate. ATP + L-Aspartate + L-Glutamine + H2O <=> AMP + Diphosphate + L-Asparagine + L-Glutamate (R00578, EC 6.3.5.4). Catalysed by asparagine synthase (glutamine-hydrolysing): asnB (skT53_09530), skT53_14030.
* Ethanol <=> Acetaldehyde. Ethanol + NAD+ <=> Acetaldehyde + NADH + H+ (R00754, EC 1.1.1.1). Catalysed by S-(hydroxymethyl)glutathione dehydrogenase / alcohol dehydrogenase: adhB (skT53_22390); alcohol dehydrogenase, propanol-preferring: adhA (skT53_34180).
* 5-Phosphoribosylamine <=> 5-Phospho-alpha-D-ribose 1-diphosphate. 5-Phosphoribosylamine + Diphosphate + L-Glutamate <=> L-Glutamine + 5-Phospho-alpha-D-ribose 1-diphosphate + H2O (R01072, EC 2.4.2.14). Catalysed by amidophosphoribosyltransferase: purF (skT53_21370).
* L-Leucine <=> 4-Methyl-2-oxopentanoate. L-Leucine + 2-Oxoglutarate <=> 4-Methyl-2-oxopentanoate + L-Glutamate (R01090, EC 2.6.1.42). Catalysed by branched-chain amino acid aminotransferase: ilvE.
* Butanoyl-CoA <=> Crotonoyl-CoA. Butanoyl-CoA + FAD <=> FADH2 + Crotonoyl-CoA (R01175, EC 1.3.8.1, 1.3.8.7). Catalysed by butyryl-CoA dehydrogenase: skT53_04330, skT53_26240; acyl-CoA dehydrogenase: skT53_04770, skT53_05970, skT53_11020, skT53_11180, skT53_11200, skT53_13390, acd (skT53_35290).
* beta-D-Glucose <=> beta-D-Glucose 6-phosphate. ATP + beta-D-Glucose <=> ADP + beta-D-Glucose 6-phosphate (R01600, EC 2.7.1.2). Catalysed by glucokinase: skT53_06640.
* Apo-[acyl-carrier protein] <=> Acyl-carrier protein. CoA + Apo-[acyl-carrier protein] <=> Adenosine 3',5'-bisphosphate + Acyl-carrier protein (R01625, EC 2.7.8.7). Catalysed by holo-[acyl-carrier protein] synthase: acpS (skT53_30400).
* alpha-D-Glucose <=> alpha-D-Glucose 6-phosphate. ATP + alpha-D-Glucose <=> ADP + alpha-D-Glucose 6-phosphate (R01786, EC 2.7.1.2). Catalysed by glucokinase: skT53_06640.
* N-Acetylornithine <=> N-Acetyl-L-glutamate 5-semialdehyde. N-Acetylornithine + 2-Oxoglutarate <=> N-Acetyl-L-glutamate 5-semialdehyde + L-Glutamate (R02283, EC 2.6.1.11). Catalysed by acetylornithine/N-succinyldiaminopimelate aminotransferase: argD_1 (skT53_28850).
* N6-Acetyl-LL-2,6-diaminoheptanedioate <=> LL-2,6-Diaminoheptanedioate. N6-Acetyl-LL-2,6-diaminoheptanedioate + H2O <=> Acetate + LL-2,6-Diaminoheptanedioate (R02733, EC 3.5.1.47). Catalysed by N-acetyldiaminopimelate deacetylase: skT53_26320.
* (S)-3-Hydroxybutanoyl-CoA <=> Crotonoyl-CoA. (S)-3-Hydroxybutanoyl-CoA <=> Crotonoyl-CoA + H2O (R03026, EC 4.2.1.150). Catalysed by short-chain-enoyl-CoA hydratase: caiD (skT53_06120), yngF (skT53_11270), skT53_18220, crt (skT53_26230).
* (S)-2-Methylbutanoyl-CoA <=> 2-Methylbut-2-enoyl-CoA. (S)-2-Methylbutanoyl-CoA + Acceptor <=> 2-Methylbut-2-enoyl-CoA + Reduced acceptor (R03172, EC 1.3.8.1, 1.3.8.7). Catalysed by butyryl-CoA dehydrogenase: skT53_04330, skT53_26240; acyl-CoA dehydrogenase: skT53_04770, skT53_05970, skT53_11020, skT53_11180, skT53_11200, skT53_13390, acd.
* (S,S)-Butane-2,3-diol <=> (S)-Acetoin. (S,S)-Butane-2,3-diol + NAD+ <=> (S)-Acetoin + NADH + H+ (R03707, EC 1.1.1.76). Catalysed by meso-butanediol dehydrogenase / (S,S)-butanediol dehydrogenase / diacetyl reductase: skT53_04320.
* 5-Phosphoribosylamine <=> 5'-Phosphoribosylglycinamide. ATP + 5-Phosphoribosylamine + Glycine <=> ADP + Orthophosphate + 5'-Phosphoribosylglycinamide (R04144, EC 6.3.4.13). Catalysed by phosphoribosylamine---glycine ligase: purD (skT53_21330).
* 5'-Phosphoribosylglycinamide <=> 5'-Phosphoribosyl-N-formylglycinamide. 10-Formyltetrahydrofolate + 5'-Phosphoribosylglycinamide <=> Tetrahydrofolate + 5'-Phosphoribosyl-N-formylglycinamide (R04325, EC 2.1.2.2). Catalysed by phosphoribosylglycinamide formyltransferase 1: purN (skT53_21350).
* 5'-Phosphoribosyl-N-formylglycinamide <=> 2-(Formamido)-N1-(5'-phosphoribosyl)acetamidine. ATP + 5'-Phosphoribosyl-N-formylglycinamide + L-Glutamine + H2O <=> ADP + Orthophosphate + 2-(Formamido)-N1-(5'-phosphoribosyl)acetamidine + L-Glutamate (R04463, EC 6.3.5.3). Catalysed by phosphoribosylformylglycinamidine synthase subunit PurS: purS (skT53_21400); phosphoribosylformylglycinamidine synthase subunit PurQ / glutaminase: purQ; phosphoribosylformylglycinamidine synthase subunit PurL: purL (skT53_21380).
* 2-(Formamido)-N1-(5'-phosphoribosyl)acetamidine <=> Aminoimidazole ribotide. ATP + 2-(Formamido)-N1-(5'-phosphoribosyl)acetamidine <=> ADP + Orthophosphate + Aminoimidazole ribotide (R04208, EC 6.3.3.1). Catalysed by phosphoribosylformylglycinamidine cyclo-ligase: purM (skT53_21360).
* Aminoimidazole ribotide <=> 5-Carboxyamino-1-(5-phospho-D-ribosyl)imidazole. ATP + Aminoimidazole ribotide + HCO3- <=> ADP + Orthophosphate + 5-Carboxyamino-1-(5-phospho-D-ribosyl)imidazole (R07404, EC 6.3.4.18). Catalysed by 5-(carboxyamino)imidazole ribonucleotide synthase: purK (skT53_21430).
* 5-Carboxyamino-1-(5-phospho-D-ribosyl)imidazole <=> 1-(5-Phospho-D-ribosyl)-5-amino-4-imidazolecarboxylate (R07405, EC 5.4.99.18). Catalysed by 5-(carboxyamino)imidazole ribonucleotide mutase: purE (skT53_21440).
* 1-(5-Phospho-D-ribosyl)-5-amino-4-imidazolecarboxylate <=> 1-(5'-Phosphoribosyl)-5-amino-4-(N-succinocarboxamide)-imidazole. ATP + 1-(5-Phospho-D-ribosyl)-5-amino-4-imidazolecarboxylate + L-Aspartate <=> ADP + Orthophosphate + 1-(5'-Phosphoribosyl)-5-amino-4-(N-succinocarboxamide)-imidazole (R04591, EC 6.3.2.6). Catalysed by phosphoribosylaminoimidazole-succinocarboxamide synthase: purC (skT53_21410).
* 1-(5'-Phosphoribosyl)-5-amino-4-(N-succinocarboxamide)-imidazole <=> 1-(5'-Phosphoribosyl)-5-amino-4-imidazolecarboxamide. 1-(5'-Phosphoribosyl)-5-amino-4-(N-succinocarboxamide)-imidazole <=> Fumarate + 1-(5'-Phosphoribosyl)-5-amino-4-imidazolecarboxamide (R04559, EC 4.3.2.2). Catalysed by adenylosuccinate lyase: purB (skT53_21420).
* 1-(5'-Phosphoribosyl)-5-amino-4-imidazolecarboxamide <=> 1-(5'-Phosphoribosyl)-5-formamido-4-imidazolecarboxamide. 10-Formyltetrahydrofolate + 1-(5'-Phosphoribosyl)-5-amino-4-imidazolecarboxamide <=> Tetrahydrofolate + 1-(5'-Phosphoribosyl)-5-formamido-4-imidazolecarboxamide (R04560, EC 2.1.2.3). Catalysed by phosphoribosylaminoimidazolecarboxamide formyltransferase / IMP cyclohydrolase: purH.
* 5'-Phosphoribosylglycinamide <=> 5'-Phosphoribosyl-N-formylglycinamide. Formate + ATP + 5'-Phosphoribosylglycinamide <=> ADP + Orthophosphate + 5'-Phosphoribosyl-N-formylglycinamide (R06974, EC 6.3.1.21). Catalysed by phosphoribosylglycinamide formyltransferase 2: purT (skT53_21290).
* N6-Acetyl-LL-2,6-diaminoheptanedioate <=> N-Acetyl-L-2-amino-6-oxopimelate. N6-Acetyl-LL-2,6-diaminoheptanedioate + 2-Oxoglutarate <=> N-Acetyl-L-2-amino-6-oxopimelate + L-Glutamate (R04467, EC 2.6.1.-). Catalysed by aminotransferase: skT53_26340.
* 2-Octaprenyl-6-methoxy-1,4-benzoquinone <=> 2-Octaprenyl-3-methyl-6-methoxy-1,4-benzoquinone. 2-Octaprenyl-6-methoxy-1,4-benzoquinone + S-Adenosyl-L-methionine <=> 2-Octaprenyl-3-methyl-6-methoxy-1,4-benzoquinone + S-Adenosyl-L-homocysteine (R04990). Catalysed by demethylmenaquinone methyltransferase / 2-methoxy-6-polyprenyl-1,4-benzoquinol methylase: menG_1.
* meso-2,3-Butanediol <=> (R)-Acetoin. meso-2,3-Butanediol + NAD+ <=> (R)-Acetoin + NADH + H+ (R10505, EC 1.1.1.-). Catalysed by meso-butanediol dehydrogenase / (S,S)-butanediol dehydrogenase / diacetyl reductase: skT53_04320.
* UDP-glucose <=> D-Glucose 1-phosphate. UTP + D-Glucose 1-phosphate <=> Diphosphate + UDP-glucose (R00289, EC 2.7.7.9). Catalysed by UTP--glucose-1-phosphate uridylyltransferase: gtaB (skT53_28160).
* Enzyme N6-(dihydrolipoyl)lysine + NAD+ <=> Enzyme N6-(lipoyl)lysine + NADH + H+ (R07618, EC 1.8.1.4). Catalysed by dihydrolipoyl dehydrogenase: pdhD, skT53_04560.

[Other genes on the map]
* skT53_11930: pyruvate, phosphate dikinase [K01006; EC 2.7.9.1]
* plsX (skT53_01340): phosphate acyltransferase [K03621; EC 2.3.1.274]

[Modules complete in this genome]
* Lysine biosynthesis, DAP aminotransferase pathway, aspartate => lysine (M00527)
* Valine/isoleucine biosynthesis, pyruvate => valine / 2-oxobutanoate => isoleucine (M00019)
* Cysteine biosynthesis, serine => cysteine (M00021)
* Shikimate pathway, phosphoenolpyruvate + erythrose-4P => chorismate (M00022)
* Tryptophan biosynthesis, chorismate => tryptophan (M00023)
* Riboflavin biosynthesis, plants and bacteria, GTP => riboflavin/FMN/FAD (M00125)
* C10-C20 isoprenoid biosynthesis, bacteria (M00364)
* Glyoxylate cycle (M00012)
* Pantothenate biosynthesis, valine/L-aspartate => pantothenate (M00119)
* Threonine biosynthesis, aspartate => homoserine => threonine (M00018)
* C5 isoprenoid biosynthesis, non-mevalonate pathway (M00096)
* Leucine biosynthesis, 2-oxoisovalerate => 2-oxoisocaproate (M00432)
* Siroheme biosynthesis, glutamyl-tRNA => siroheme (M00846)
* dTDP-L-Rha biosynthesis, Glc-1P => dTDP-L-Rha (M00793)
